# Biosynthesis of secondary metabolites - Roseimicrobium sp. ORNL1 (part 2 of 3)
KEGG pathway roo01110
Organism: Roseimicrobium sp. ORNL1 (Prokaryotes > Bacteria > Verrucomicrobiota > Roseimicrobium)
Derived from the reference map by orthology, which does not show that the pathway is active here.

[Shikimate pathway, phosphoenolpyruvate + erythrose-4P => chorismate (module M00022, partly present)]
(5) Shikimate <=> Shikimate 3-phosphate. Reaction R02412. No gene is listed for this step.
(6) Shikimate 3-phosphate <=> 5-O-(1-Carboxyvinyl)-3-phosphoshikimate. Phosphoenolpyruvate + Shikimate 3-phosphate <=> Orthophosphate + 5-O-(1-Carboxyvinyl)-3-phosphoshikimate (R03460, EC 2.5.1.19). Catalysed by 3-phosphoshikimate 1-carboxyvinyltransferase: aroA (G5S37_19965).
(7) 5-O-(1-Carboxyvinyl)-3-phosphoshikimate <=> Chorismate. 5-O-(1-Carboxyvinyl)-3-phosphoshikimate <=> Chorismate + Orthophosphate (R01714, EC 4.2.3.5). Catalysed by chorismate synthase: aroC (G5S37_30555).

[Trehalose biosynthesis, D-glucose-1P => trehalose (module M00565, partly present)]
(1) D-Glucose 1-phosphate <=> ADP-glucose. ATP + D-Glucose 1-phosphate <=> Diphosphate + ADP-glucose (R00948, EC 2.7.7.27). Catalysed by glucose-1-phosphate adenylyltransferase: G5S37_22395.
(2) ADP-glucose <=> Amylose. Reaction R02421. No gene is listed for this step.
(3) Amylose <=> Starch (R02110, EC 2.4.1.18). Catalysed by 1,4-alpha-glucan branching enzyme: glgB (G5S37_18170).
(4) Starch <=> Maltodextrin. Starch + n H2O <=> (n+1) Maltodextrin (R11261, EC 3.2.1.68). Catalysed by isoamylase: glgX (G5S37_06790), glgX (G5S37_12525), glgX (G5S37_25005).
(5) Maltodextrin <=> 1-alpha-D-[(1->4)-alpha-D-Glucosyl](n-1)-alpha-D-glucopyranoside (R01824, EC 5.4.99.15). Catalysed by (1->4)-alpha-D-glucan 1-alpha-D-glucosylmutase: treY (G5S37_26255).
(6) 1-alpha-D-[(1->4)-alpha-D-Glucosyl](n-1)-alpha-D-glucopyranoside <=> alpha,alpha-Trehalose. 1-alpha-D-[(1->4)-alpha-D-Glucosyl](n-1)-alpha-D-glucopyranoside + H2O <=> alpha,alpha-Trehalose + Maltodextrin (R11256, EC 3.2.1.141). Catalysed by maltooligosyltrehalose trehalohydrolase: treZ (G5S37_02390).

[Glyoxylate cycle (module M00012, partly present)]
(1) Acetyl-CoA + Oxaloacetate <=> Citrate. Citrate + CoA <=> Acetyl-CoA + H2O + Oxaloacetate (R00351, EC 2.3.3.1). Catalysed by citrate synthase: G5S37_04045.
(2) Citrate <=> cis-Aconitate. Citrate <=> cis-Aconitate + H2O (R01325, EC 4.2.1.3). Catalysed by aconitate hydratase: acnA (G5S37_01860).
(3) cis-Aconitate <=> Isocitrate. Isocitrate <=> cis-Aconitate + H2O (R01900, EC 4.2.1.3). Catalysed by aconitate hydratase: acnA.
(4) Isocitrate <=> Glyoxylate. Reaction R00479. No gene is listed for this step.
(5) Acetyl-CoA + Glyoxylate => (S)-Malate. Reaction R00472 or R00473 then R10612. No gene is listed for this step.
(6) (S)-Malate <=> Oxaloacetate. (S)-Malate + NAD+ <=> Oxaloacetate + NADH + H+ (R00342, EC 1.1.1.37). Catalysed by malate dehydrogenase: G5S37_07710.

[Pantothenate biosynthesis, valine/L-aspartate => pantothenate (module M00119, partly present)]
(1) L-Valine <=> 3-Methyl-2-oxobutanoic acid. Reaction R01214 (G5S37_05860, ilvE), as in step 5 of module M00019.
(2) 3-Methyl-2-oxobutanoic acid <=> 2-Dehydropantoate. 5,10-Methylenetetrahydrofolate + 3-Methyl-2-oxobutanoic acid + H2O <=> Tetrahydrofolate + 2-Dehydropantoate (R01226, EC 2.1.2.11). Catalysed by 3-methyl-2-oxobutanoate hydroxymethyltransferase: panB (G5S37_18760).
(3) 2-Dehydropantoate <=> (R)-Pantoate. Reaction R02472. No gene is listed for this step.
(4) New starting compound: L-Aspartate <=> beta-Alanine. L-Aspartate <=> beta-Alanine + CO2 (R00489, EC 4.1.1.11). Catalysed by aspartate 1-decarboxylase: G5S37_14135.
(5) (R)-Pantoate + beta-Alanine <=> Pantothenate. ATP + (R)-Pantoate + beta-Alanine <=> AMP + Diphosphate + Pantothenate (R02473, EC 6.3.2.1). Catalysed by pantoate--beta-alanine ligase: G5S37_30490.

[C10-C20 isoprenoid biosynthesis, bacteria (module M00364, partly present)]
(1) Dimethylallyl diphosphate + Isopentenyl diphosphate <=> Geranyl diphosphate. Dimethylallyl diphosphate + Isopentenyl diphosphate <=> Diphosphate + Geranyl diphosphate (R01658, EC 2.5.1.1). Catalysed by geranylgeranyl diphosphate synthase, type II: G5S37_29990.
(2) Geranyl diphosphate + Isopentenyl diphosphate <=> trans,trans-Farnesyl diphosphate. Geranyl diphosphate + Isopentenyl diphosphate <=> Diphosphate + trans,trans-Farnesyl diphosphate (R02003, EC 2.5.1.10). Catalysed by geranylgeranyl diphosphate synthase, type II: G5S37_29990.
(3) trans,trans-Farnesyl diphosphate + Isopentenyl diphosphate <=> Geranylgeranyl diphosphate. trans,trans-Farnesyl diphosphate + Isopentenyl diphosphate <=> Diphosphate + Geranylgeranyl diphosphate (R02061, EC 2.5.1.29). Catalysed by geranylgeranyl diphosphate synthase, type II: G5S37_29990.

[Further reactions]
Delta7-Avenasterol <=> 5-Dehydroavenasterol. Delta7-Avenasterol + 2 Ferrocytochrome b5 + Oxygen + 2 H+ <=> 5-Dehydroavenasterol + 2 Ferricytochrome b5 + 2 H2O (R07486, EC 1.14.19.20). Catalysed by Delta7-sterol 5-desaturase: G5S37_14740.
Episterol <=> 5-Dehydroepisterol. Episterol + 2 Ferrocytochrome b5 + Oxygen + 2 H+ <=> 5-Dehydroepisterol + 2 Ferricytochrome b5 + 2 H2O (R07491, EC 1.14.19.20). Catalysed by Delta7-sterol 5-desaturase: G5S37_14740.
trans,trans-Farnesyl diphosphate <=> Presqualene diphosphate. 2 trans,trans-Farnesyl diphosphate <=> Diphosphate + Presqualene diphosphate (R00702, EC 2.5.1.21). Catalysed by farnesyl-diphosphate farnesyltransferase: G5S37_18030.
Presqualene diphosphate <=> Squalene. Presqualene diphosphate + NADPH + H+ <=> Diphosphate + Squalene + NADP+ (R02872, EC 2.5.1.21). Catalysed by farnesyl-diphosphate farnesyltransferase: G5S37_18030.
3-Oxo-OPC8-CoA <=> OPC6-CoA. OPC6-CoA + Acetyl-CoA <=> CoA + 3-Oxo-OPC8-CoA (R07891, EC 2.3.1.16). Catalysed by acetyl-CoA acyltransferase: G5S37_08280.
3-Oxo-OPC6-CoA <=> OPC4-CoA. OPC4-CoA + Acetyl-CoA <=> CoA + 3-Oxo-OPC6-CoA (R07895, EC 2.3.1.16). Catalysed by acetyl-CoA acyltransferase: G5S37_08280.
3-Oxo-OPC4-CoA <=> (+)-7-Isojasmonic acid CoA. (+)-7-Isojasmonic acid CoA + Acetyl-CoA <=> CoA + 3-Oxo-OPC4-CoA (R07899, EC 2.3.1.16). Catalysed by acetyl-CoA acyltransferase: G5S37_08280.
Acetyl-CoA <=> Acetoacetyl-CoA. 2 Acetyl-CoA <=> CoA + Acetoacetyl-CoA (R00238, EC 2.3.1.16, 2.3.1.9). Catalysed by acetyl-CoA C-acetyltransferase: G5S37_03490; acetyl-CoA acyltransferase: G5S37_08280.
2-Phosphoglycolate <=> Glycolate. 2-Phosphoglycolate + H2O <=> Glycolate + Orthophosphate (R01334, EC 3.1.3.18). Catalysed by phosphoglycolate phosphatase: G5S37_08860, G5S37_11025, G5S37_20100.
Glycolate + Oxygen <=> Glyoxylate + Hydrogen peroxide (R00475, EC 1.1.3.15). Catalysed by glycolate dehydrogenase FAD-linked subunit: G5S37_13570, G5S37_26675; glycolate dehydrogenase iron-sulfur subunit: G5S37_13585.
Glycine <=> L-Serine. 5,10-Methylenetetrahydrofolate + Glycine + H2O <=> Tetrahydrofolate + L-Serine (R00945, EC 2.1.2.1). Catalysed by glycine hydroxymethyltransferase: G5S37_03050, G5S37_21940.
Hydroxypyruvate <=> D-Glycerate. D-Glycerate + NAD+ <=> Hydroxypyruvate + NADH + H+ (R01388, EC 1.1.1.29). Catalysed by glycerate dehydrogenase: G5S37_12855.
Glycine <=> Ammonia. Glycine + Tetrahydrofolate + NAD+ <=> 5,10-Methylenetetrahydrofolate + Ammonia + CO2 + NADH + H+ (R01221, EC 1.4.1.27). Catalysed by glycine cleavage system P protein (glycine dehydrogenase): gcvP (G5S37_02560); dihydrolipoyl dehydrogenase: lpdA (G5S37_30105); glycine cleavage system T protein (aminomethyltransferase): gcvT (G5S37_02550); glycine cleavage system H protein: gcvH (G5S37_02555), G5S37_03885.
2-Methoxy-6-all-trans-polyprenyl-1,4-benzoquinol <=> 5-Methoxy-2-methyl-3-(all-trans-polyprenyl)benzene-1,4-diol. S-Adenosyl-L-methionine + 2-Methoxy-6-all-trans-polyprenyl-1,4-benzoquinol <=> S-Adenosyl-L-homocysteine + 5-Methoxy-2-methyl-3-(all-trans-polyprenyl)benzene-1,4-diol (R09737, EC 2.1.1.201). Catalysed by demethylmenaquinone methyltransferase / 2-methoxy-6-polyprenyl-1,4-benzoquinol methylase: G5S37_06035.
D-Fructose 6-phosphate <=> D-Mannose 6-phosphate. D-Mannose 6-phosphate <=> D-Fructose 6-phosphate (R00772, EC 5.3.1.8). Catalysed by mannose-6-phosphate isomerase: G5S37_06750.
D-Mannose 1-phosphate <=> GDP-mannose. GTP + D-Mannose 1-phosphate <=> Diphosphate + GDP-mannose (R00885, EC 2.7.7.13). Catalysed by mannose-1-phosphate guanylyltransferase: G5S37_26500; mannose-1-phosphate guanylyltransferase: G5S37_28395.
Anthraniloyl-CoA <=> 2-Methylquinolin-4-ol. Anthraniloyl-CoA + 2 Malonyl-CoA <=> 2-Methylquinolin-4-ol + 3 CO2 + 3 CoA (R12049, EC 2.3.1.-). Catalysed by acyl carrier protein: G5S37_12840, G5S37_18525, G5S37_22150.
Indoleglycerol phosphate <=> Indole. Indoleglycerol phosphate <=> Indole + D-Glyceraldehyde 3-phosphate (R02340, EC 4.2.1.20). Catalysed by tryptophan synthase alpha chain: G5S37_18730; tryptophan synthase beta chain: trpB.
L-Methionine <=> S-Adenosyl-L-methionine. Orthophosphate + Diphosphate + S-Adenosyl-L-methionine <=> ATP + L-Methionine + H2O (R00177, EC 2.5.1.6). Catalysed by S-adenosylmethionine synthetase: G5S37_25030.
Chorismate <=> Prephenate (R01715, EC 5.4.99.5). Catalysed by chorismate mutase / prephenate dehydratase: G5S37_02665, G5S37_03455.
Prephenate <=> Phenylpyruvate. Prephenate <=> Phenylpyruvate + H2O + CO2 (R01373, EC 4.2.1.51). Catalysed by chorismate mutase / prephenate dehydratase: G5S37_02665, G5S37_03455.
Phenylpyruvate <=> L-Phenylalanine. L-Phenylalanine + 2-Oxoglutarate <=> Phenylpyruvate + L-Glutamate (R00694, EC 2.6.1.1, 2.6.1.9). Catalysed by aspartate aminotransferase: G5S37_17085; histidinol-phosphate aminotransferase: G5S37_13970.
Fe-coproporphyrin III <=> Heme. Fe-coproporphyrin III + 2 Hydrogen peroxide <=> Heme + 2 CO2 + 4 H2O (R11522, EC 1.3.98.5). Catalysed by hydrogen peroxide-dependent heme synthase: G5S37_01735.
L-Arogenate <=> L-Phenylalanine. L-Arogenate <=> L-Phenylalanine + H2O + CO2 (R00691, EC 4.2.1.51). Catalysed by chorismate mutase / prephenate dehydratase: G5S37_02665, G5S37_03455.
4,4'-Diaponeurosporenic acid <=> Glucosyl-4,4'-diaponeurosporenoate (R07655, EC 2.4.1.-). Catalysed by 4,4'-diaponeurosporenoate glycosyltransferase: G5S37_15660.
trans,trans-Farnesyl diphosphate <=> di-trans,poly-cis-Undecaprenyl diphosphate. trans,trans-Farnesyl diphosphate + 8 Isopentenyl diphosphate <=> di-trans,poly-cis-Undecaprenyl diphosphate + 8 Diphosphate (R06447, EC 2.5.1.31). Catalysed by undecaprenyl diphosphate synthase: G5S37_00655.
trans,trans-Farnesyl diphosphate <=> all-trans-Octaprenyl diphosphate. trans,trans-Farnesyl diphosphate + 5 Isopentenyl diphosphate <=> all-trans-Octaprenyl diphosphate + 5 Diphosphate (R09248, EC 2.5.1.90). Catalysed by octaprenyl-diphosphate synthase: G5S37_21375.
S-Farnesyl protein <=> Protein C-terminal S-farnesyl-L-cysteine. S-Farnesyl protein + H2O <=> Protein C-terminal S-farnesyl-L-cysteine + Peptide (R09845, EC 3.4.24.84). Catalysed by STE24 endopeptidase: G5S37_19810.
Acyl-carrier protein + Malonyl-CoA <=> Malonyl-[acyl-carrier protein]. Malonyl-CoA + Acyl-carrier protein <=> CoA + Malonyl-[acyl-carrier protein] (R01626, EC 2.3.1.39). Catalysed by [acyl-carrier-protein] S-malonyltransferase: fabD (G5S37_05795).
Acetyl-CoA <=> Malonyl-CoA. ATP + Acetyl-CoA + HCO3- <=> ADP + Orthophosphate + Malonyl-CoA (R00742, EC 6.4.1.2). Catalysed by acetyl-CoA carboxylase, biotin carboxylase subunit: accC (G5S37_01470); acetyl-CoA carboxylase carboxyl transferase subunit alpha: G5S37_14120; acetyl-CoA carboxylase carboxyl transferase subunit beta: G5S37_00585; acetyl-CoA carboxylase biotin carboxyl carrier protein: accB (G5S37_01475).
Acetaldehyde <=> Acetate. Acetaldehyde + NAD+ + H2O <=> Acetate + NADH + H+ (R00710, EC 1.2.1.3). Catalysed by aldehyde dehydrogenase (NAD+): G5S37_15645.
Acetate <=> Acetyl-CoA. ATP + Acetate + CoA <=> AMP + Diphosphate + Acetyl-CoA (R00235, EC 6.2.1.1). Catalysed by acetyl-CoA synthetase: acs (G5S37_29135).
Propanoyl-CoA + Acetyl-CoA <=> 2-Methylacetoacetyl-CoA. Propanoyl-CoA + Acetyl-CoA <=> CoA + 2-Methylacetoacetyl-CoA (R00927, EC 2.3.1.16). Catalysed by acetyl-CoA acyltransferase: G5S37_08280.
Malonyl-CoA <=> Dodecanoyl-[acyl-carrier protein]. Malonyl-CoA + Acetyl-CoA <=> Dodecanoyl-[acyl-carrier protein] (R11671). Catalysed by 3-oxoacyl-[acyl-carrier protein] reductase: G5S37_03480, G5S37_10220, G5S37_12770, fabG (G5S37_17785), G5S37_22145, G5S37_26990, G5S37_27350; enoyl-[acyl-carrier protein] reductase I: G5S37_31590; [acyl-carrier-protein] S-malonyltransferase: fabD.
L-Aspartate <=> Oxaloacetate. L-Aspartate + 2-Oxoglutarate <=> Oxaloacetate + L-Glutamate (R00355, EC 2.6.1.1). Catalysed by aspartate aminotransferase: G5S37_17085.
Oxaloacetate <=> Phosphoenolpyruvate. ATP + Oxaloacetate <=> ADP + Phosphoenolpyruvate + CO2 (R00341, EC 4.1.1.49). Catalysed by phosphoenolpyruvate carboxykinase (ATP): pckA (G5S37_12585).
Phosphoenolpyruvate + Glycerone <=> Pyruvate + Glycerone phosphate (R01012, EC 2.7.1.121). Catalysed by phosphoenolpyruvate---glycerone phosphotransferase subunit DhaK: G5S37_14015.
Glycerone phosphate <=> sn-Glycerol 1-phosphate. sn-Glycerol 1-phosphate + NAD+ <=> Glycerone phosphate + NADH + H+ (R05679, EC 1.1.1.261). Catalysed by glycerol-1-phosphate dehydrogenase [NAD(P)+]: G5S37_16345.
Glycerone phosphate <=> sn-Glycerol 1-phosphate. sn-Glycerol 1-phosphate + NADP+ <=> Glycerone phosphate + NADPH + H+ (R05680, EC 1.1.1.261). Catalysed by glycerol-1-phosphate dehydrogenase [NAD(P)+]: G5S37_16345.
Pyruvate <=> Phosphoenolpyruvate. ATP + Pyruvate <=> ADP + Phosphoenolpyruvate (R00200, EC 2.7.1.40). Catalysed by pyruvate kinase: pyk (G5S37_12630), pyk (G5S37_25010).
Pyruvate <=> Acetyl-CoA. Pyruvate + CoA + NAD+ <=> Acetyl-CoA + CO2 + NADH + H+ (R00209, EC 1.2.1.104). Catalysed by pyruvate dehydrogenase E1 component subunit alpha: pdhA (G5S37_30350); pyruvate dehydrogenase E1 component subunit beta: G5S37_30340; dihydrolipoyl dehydrogenase: lpdA; pyruvate dehydrogenase E2 component (dihydrolipoyllysine-residue acetyltransferase): G5S37_13390.
Pyruvate <=> Acetyl-CoA. 2 Reduced ferredoxin + Acetyl-CoA + CO2 + 2 H+ <=> 2 Oxidized ferredoxin + Pyruvate + CoA (R01196, EC 1.2.7.11). Catalysed by 2-oxoglutarate/2-oxoacid ferredoxin oxidoreductase subunit alpha: G5S37_02640; 2-oxoglutarate/2-oxoacid ferredoxin oxidoreductase subunit beta: G5S37_02645.
Oxaloacetate <=> Phosphoenolpyruvate. GTP + Oxaloacetate <=> GDP + Phosphoenolpyruvate + CO2 (R00431, EC 4.1.1.32). Catalysed by phosphoenolpyruvate carboxykinase (GTP): G5S37_02750.
Oxaloacetate <=> Phosphoenolpyruvate. ITP + Oxaloacetate <=> IDP + Phosphoenolpyruvate + CO2 (R00726, EC 4.1.1.32). Catalysed by phosphoenolpyruvate carboxykinase (GTP): G5S37_02750.
Sinapyl alcohol <=> Syringyl lignin (R03919, EC 1.11.1.21). Catalysed by catalase-peroxidase: katG (G5S37_16880).
Dopamine <=> 3,4-Dihydroxyphenylacetaldehyde. Dopamine + H2O + Oxygen <=> 3,4-Dihydroxyphenylacetaldehyde + Ammonia + Hydrogen peroxide (R04300, EC 1.4.3.4). Catalysed by monoamine oxidase: G5S37_23785.
L-Tyrosine <=> 3-(4-Hydroxyphenyl)pyruvate. L-Tyrosine + 2-Oxoglutarate <=> 3-(4-Hydroxyphenyl)pyruvate + L-Glutamate (R00734, EC 2.6.1.1, 2.6.1.9). Catalysed by aspartate aminotransferase: G5S37_17085; histidinol-phosphate aminotransferase: G5S37_13970.
Coniferyl alcohol <=> Guaiacyl lignin (R02596, EC 1.11.1.21). Catalysed by catalase-peroxidase: katG.
4-Coumaryl alcohol <=> p-Hydroxyphenyl lignin (R04007, EC 1.11.1.21). Catalysed by catalase-peroxidase: katG.
Dimethylallyl diphosphate <=> tRNA containing 6-isopentenyladenosine. Dimethylallyl diphosphate + tRNA adenine <=> Diphosphate + tRNA containing 6-isopentenyladenosine (R01122, EC 2.5.1.75). Catalysed by tRNA dimethylallyltransferase: miaA (G5S37_08125).
Dimethylallyl diphosphate <=> 1-Hydroxy-2-methyl-2-butenyl 4-diphosphate. Dimethylallyl diphosphate + 2 Oxidized ferredoxin + H2O <=> 1-Hydroxy-2-methyl-2-butenyl 4-diphosphate + 2 Reduced ferredoxin + 2 H+ (R08210, EC 1.17.7.4). Catalysed by 4-hydroxy-3-methylbut-2-en-1-yl diphosphate reductase: ispH, G5S37_26090.
Menaquinone <=> Menaquinol. Menaquinone + H+ + NADH <=> Menaquinol + NAD+ (R02964, EC 1.6.5.2). Catalysed by NAD(P)H dehydrogenase (quinone): wrbA (G5S37_31250).
Phylloquinol <=> Phylloquinone. Phylloquinone + NADH + H+ <=> Phylloquinol + NAD+ (R03816, EC 1.6.5.2). Catalysed by NAD(P)H dehydrogenase (quinone): wrbA.
L-Valine <=> 3-Methyl-2-oxobutanoic acid. L-Valine + Pyruvate <=> 3-Methyl-2-oxobutanoic acid + L-Alanine (R01215, EC 2.6.1.66). Catalysed by valine--pyruvate aminotransferase: G5S37_29965.
2-Oxoglutarate <=> Succinyl-CoA. 2 Reduced ferredoxin + Succinyl-CoA + CO2 + 2 H+ <=> 2 Oxidized ferredoxin + 2-Oxoglutarate + CoA (R01197, EC 1.2.7.11, 1.2.7.3). Catalysed by 2-oxoglutarate/2-oxoacid ferredoxin oxidoreductase subunit alpha: G5S37_02640; 2-oxoglutarate/2-oxoacid ferredoxin oxidoreductase subunit beta: G5S37_02645.
2-Oxoglutarate <=> Succinyl-CoA. 2-Oxoglutarate + CoA + NAD+ <=> Succinyl-CoA + CO2 + NADH + H+ (R08549, EC 1.2.1.105). Catalysed by 2-oxoglutarate dehydrogenase E1 component: G5S37_05520; dihydrolipoyl dehydrogenase: lpdA; 2-oxoglutarate dehydrogenase E2 component (dihydrolipoamide succinyltransferase): sucB (G5S37_05535).
L-Glutamate <=> 2-Oxoglutarate. 2 L-Glutamate + NADP+ <=> L-Glutamine + 2-Oxoglutarate + NADPH + H+ (R00114, EC 1.4.1.13). Catalysed by glutamate synthase (NADPH) large chain: gltB (G5S37_25000).
L-Glutamate <=> L-Glutamyl 5-phosphate. ATP + L-Glutamate <=> ADP + L-Glutamyl 5-phosphate (R00239, EC 2.7.2.11). Catalysed by glutamate 5-kinase: proB (G5S37_05110).
L-Glutamate <=> N-Acetyl-L-glutamate. Acetyl-CoA + L-Glutamate <=> CoA + N-Acetyl-L-glutamate (R00259, EC 2.3.1.1). Catalysed by glutamate N-acetyltransferase / amino-acid N-acetyltransferase: argJ (G5S37_24680); amino-acid N-acetyltransferase: argA (G5S37_20355); N-acetylglutamate synthase: G5S37_06040.
N-Acetyl-L-glutamate <=> N-Acetyl-L-glutamate 5-phosphate. ATP + N-Acetyl-L-glutamate <=> ADP + N-Acetyl-L-glutamate 5-phosphate (R02649, EC 2.7.2.8). Catalysed by acetylglutamate kinase: argB (G5S37_24675).
Heme <=> Heme O. Heme + H2O + trans,trans-Farnesyl diphosphate <=> Heme O + Diphosphate (R07411, EC 2.5.1.141). Catalysed by heme o synthase: cyoE (G5S37_04705).
Heme O <=> Heme A. Heme O + H2O + 2 Acceptor <=> Heme A + 2 Reduced acceptor (R07412, EC 1.17.99.9). Catalysed by heme a synthase: G5S37_04700.
3-Phospho-D-glycerate <=> 3-Phospho-D-glyceroyl phosphate. ATP + 3-Phospho-D-glycerate <=> ADP + 3-Phospho-D-glyceroyl phosphate (R01512, EC 2.7.2.3). Catalysed by phosphoglycerate kinase: G5S37_20375.
3-Phospho-D-glycerate <=> 3-Phosphonooxypyruvate. 3-Phospho-D-glycerate + NAD+ <=> 3-Phosphonooxypyruvate + NADH + H+ (R01513, EC 1.1.1.95). Catalysed by D-3-phosphoglycerate dehydrogenase / 2-oxoglutarate reductase: G5S37_01240.
L-Serine <=> Pyruvate. L-Serine <=> Pyruvate + Ammonia (R00220, EC 4.3.1.19). Catalysed by threonine dehydratase: G5S37_06080.
L-Homocysteine <=> L-Methionine. 5-Methyltetrahydrofolate + L-Homocysteine <=> Tetrahydrofolate + L-Methionine (R00946, EC 2.1.1.13). Catalysed by 5-methyltetrahydrofolate--homocysteine methyltransferase: metH (G5S37_29080).
2-(2'-Methylthio)ethylmalic acid <=> 3-(2'-Methylthio)ethylmalic acid (R08620, EC 4.2.1.170). Catalysed by 3-isopropylmalate/(R)-2-methylmalate dehydratase large subunit: leuC.
2-Oxo-5-methylthiopentanoic acid <=> Homomethionine. 2-Oxo-5-methylthiopentanoic acid + L-Amino acid <=> Homomethionine + 2-Oxo acid (R08622, EC 2.6.1.-). Catalysed by branched-chain amino acid aminotransferase: G5S37_05860, ilvE.
L-Homocysteine <=> L-Methionine. 5-Methyltetrahydropteroyltri-L-glutamate + L-Homocysteine <=> Tetrahydropteroyltri-L-glutamate + L-Methionine (R04405, EC 2.1.1.14). Catalysed by 5-methyltetrahydropteroyltriglutamate--homocysteine methyltransferase: G5S37_08865, metE (G5S37_12140), G5S37_20410.
D-Glycerate <=> 2-Phospho-D-glycerate. D-Glycerate + ATP <=> 2-Phospho-D-glycerate + ADP (R08572, EC 2.7.1.165). Catalysed by glycerate 2-kinase: G5S37_05790.
2-Phospho-D-glycerate <=> Phosphoenolpyruvate. 2-Phospho-D-glycerate <=> Phosphoenolpyruvate + H2O (R00658, EC 4.2.1.11). Catalysed by enolase 1/2/3: eno (G5S37_11810).
2-Phospho-D-glycerate <=> 3-Phospho-D-glycerate (R01518, EC 5.4.2.11, 5.4.2.12). Catalysed by 2,3-bisphosphoglycerate-independent phosphoglycerate mutase: G5S37_31735; 2,3-bisphosphoglycerate-dependent phosphoglycerate mutase: G5S37_18280.
Ammonia <=> L-Glutamine. L-Glutamine + H2O <=> L-Glutamate + Ammonia (R00256, EC 3.5.1.2, 6.3.5.5). Catalysed by glutaminase: glsA (G5S37_31145); carbamoyl-phosphate synthase large subunit: carB; carbamoyl-phosphate synthase small subunit: carA; phosphoribosylformylglycinamidine synthase subunit PurQ / glutaminase: purQ (G5S37_07395).
L-Proline <=> (S)-1-Pyrroline-5-carboxylate. L-Proline + NAD+ <=> (S)-1-Pyrroline-5-carboxylate + NADH + H+ (R01248, EC 1.5.1.2). Catalysed by pyrroline-5-carboxylate reductase: proC (G5S37_03125).
L-Proline <=> (S)-1-Pyrroline-5-carboxylate. L-Proline + NADP+ <=> (S)-1-Pyrroline-5-carboxylate + NADPH + H+ (R01251, EC 1.5.1.2). Catalysed by pyrroline-5-carboxylate reductase: proC.
L-Proline <=> (S)-1-Pyrroline-5-carboxylate. L-Proline + Quinone <=> (S)-1-Pyrroline-5-carboxylate + Hydroquinone (R01253, EC 1.5.5.2). Catalysed by RHH-type transcriptional regulator, proline utilization regulon repressor / proline dehydrogenase / delta 1-pyrroline-5-carboxylate dehydrogenase: G5S37_01480.
ATP + Glycerol <=> ADP + sn-Glycerol 3-phosphate (R00847, EC 2.7.1.30). Catalysed by glycerol kinase: glpK (G5S37_23675).
Links D-Glyceraldehyde and D-Glycerate. D-Glyceraldehyde + NAD+ + H2O <=> D-Glycerate + NADH + H+ (R01752, EC 1.2.1.3). Catalysed by aldehyde dehydrogenase (NAD+): G5S37_15645.
Links Triacylglycerol and 1,2-Diacyl-sn-glycerol. Triacylglycerol + H2O <=> 1,2-Diacyl-sn-glycerol + Fatty acid (R02250, EC 3.1.1.3). Catalysed by triacylglycerol lipase: G5S37_23185.
CDP-diacylglycerol <=> Phosphatidylserine. CDP-diacylglycerol + L-Serine <=> CMP + Phosphatidylserine (R01800, EC 2.7.8.8). Catalysed by CDP-diacylglycerol---serine O-phosphatidyltransferase: pssA (G5S37_05895).
Phosphatidylserine <=> Phosphatidylethanolamine. Phosphatidylserine <=> Phosphatidylethanolamine + CO2 (R02055, EC 4.1.1.65). Catalysed by phosphatidylserine decarboxylase: psd (G5S37_29335).
Phosphatidate <=> CDP-diacylglycerol. CTP + Phosphatidate <=> Diphosphate + CDP-diacylglycerol (R01799, EC 2.7.7.41). Catalysed by phosphatidate cytidylyltransferase: G5S37_16110, G5S37_24055.
Phosphatidate <=> 1-Acyl-sn-glycerol 3-phosphate. Phosphatidate + CoA <=> 1-Acyl-sn-glycerol 3-phosphate + Acyl-CoA (R02241, EC 2.3.1.51). Catalysed by 1-acyl-sn-glycerol-3-phosphate acyltransferase: G5S37_19955.
Phosphatidylcholine <=> 1,2-Diacyl-sn-glycerol. Phosphatidylcholine + H2O <=> 1,2-Diacyl-sn-glycerol + Choline phosphate (R01312, EC 3.1.4.3). Catalysed by phospholipase C: G5S37_11735.
Phosphatidylethanolamine <=> 1,2-Diacyl-sn-glycerol. Phosphatidylethanolamine + H2O <=> 1,2-Diacyl-sn-glycerol + Ethanolamine phosphate (R02052, EC 3.1.4.3). Catalysed by phospholipase C: G5S37_11735.
Phosphatidylethanolamine <=> Phosphatidyl-N-methylethanolamine. S-Adenosyl-L-methionine + Phosphatidylethanolamine <=> S-Adenosyl-L-homocysteine + Phosphatidyl-N-methylethanolamine (R02056, EC 2.1.1.17). Catalysed by phosphatidylethanolamine/phosphatidyl-N-methylethanolamine N-methyltransferase: G5S37_00930, G5S37_17590.
Phosphatidyl-N-methylethanolamine <=> Phosphatidyl-N-dimethylethanolamine. S-Adenosyl-L-methionine + Phosphatidyl-N-methylethanolamine <=> S-Adenosyl-L-homocysteine + Phosphatidyl-N-dimethylethanolamine (R03424, EC 2.1.1.71). Catalysed by phosphatidylethanolamine/phosphatidyl-N-methylethanolamine N-methyltransferase: G5S37_00930, G5S37_17590.
Phosphatidyl-N-dimethylethanolamine <=> Phosphatidylcholine. S-Adenosyl-L-methionine + Phosphatidyl-N-dimethylethanolamine <=> S-Adenosyl-L-homocysteine + Phosphatidylcholine (R01320, EC 2.1.1.71). Catalysed by phosphatidylethanolamine/phosphatidyl-N-methylethanolamine N-methyltransferase: G5S37_00930, G5S37_17590.
ADP <=> ATP. ATP + NDP <=> ADP + Nucleoside triphosphate (R00331, EC 2.7.4.6). Catalysed by nucleoside-diphosphate kinase: ndk (G5S37_01915).
L-Glutamate 5-semialdehyde <=> L-Glutamyl 5-phosphate. L-Glutamate 5-semialdehyde + Orthophosphate + NADP+ <=> L-Glutamyl 5-phosphate + NADPH + H+ (R03313, EC 1.2.1.41). Catalysed by glutamate-5-semialdehyde dehydrogenase: G5S37_05105.
